Pathway: Two-component system - Francisella orientalis LADL 07-285A
KEGG pathway fnl02020
Organism: Francisella orientalis LADL 07-285A (Prokaryotes > Bacteria > other Gammaproteobacteria > Francisella)
Derived from the reference map by orthology, which does not show that the pathway is active here.
Class: Environmental Information Processing > Signal transduction

Two-component signal transduction systems enable bacteria to sense, respond, and adapt to changes in their environment or in their intracellular state. Each two-component system consists of a sensor protein-histidine kinase (HK) and a response regulator (RR). In the prototypical two-component pathway, the sensor HK phosphorylates its own conserved His residue in response to a signal(s) in the environment. Subsequently, the phosphoryl group of HK is transferred onto a specific Asp residue on the RR. The activated RR can then effect changes in cellular physiology, often by regulating gene expression. Two-component pathways thus often enable cells to sense and respond to stimuli by inducing changes in transcription.

[Interactions and regulation (reference wiring, genes placed by orthology)]
- L-Noradrenaline/L-Adrenaline activates M973_09450 [qseC].
- M973_09450 [qseC] activates M973_08535 [qseB] by phosphorylation.
- L-Noradrenaline/L-Adrenaline is linked to M973_09450 [qseC] (relation type not given).

[Genes]
- M973_01125: hypothetical protein [K09474; EC 3.1.3.2]
- M973_07145: acid phosphatase [K09474; EC 3.1.3.2]
- M973_09450: ATPase [K07645; EC 2.7.13.3]
- M973_08535: regulator [K07666]
- M973_10045: ATPase [K01548]
- M973_06055: D-alanyl-D-alanine carboxypeptidase [K07260; EC 3.4.17.14]
- M973_02660: malate dehydrogenase [K00027; EC 1.1.1.38]
- uhpT (M973_10075): antiporter [K07784]
- M973_01175: glutamine synthetase [K01915; EC 6.3.1.2]
- M973_03755: C4-dicarboxylate ABC transporter [K11103]
- M973_02515: type IV pilus assembly protein [K02650]
- M973_01170: glutaminase [K01425; EC 3.5.1.2]
- M973_01275: cytochrome BD oxidase subunit I [K00425; EC 7.1.1.7]
- M973_01270: cytochrome C oxidase assembly protein [K00426; EC 7.1.1.7]
- M973_09465: cytochrome C oxidase subunit II [K00426; EC 7.1.1.7]
- M973_09965: membrane protein [K12340]
- M973_04345: low molecular weight (LMW) phosphotyrosine protein phosphatase [K25307; EC 3.1.3.48]
